# Cardiolipin Biosynthesis CL(14:1(9Z)/15:0/15:1(9Z)/22:1(11Z)) (SMP0009899, PW010757)

Organism: Saccharomyces cerevisiae
Category: Metabolic

## Reactions
1. Hydrogen Ion + Glycerone phosphate + NADPH => NADP + Glycerol 3-phosphate
2. (2E)-Hexadecenoyl-CoA + Glycerol 3-phosphate => Coenzyme A + 1-palmitoylglycerol 3-phosphate; catalyst: Glycerol-3-phosphate O-acyltransferase (GPT2, SCT1)
3. Palmityl-CoA + 1-palmitoylglycerol 3-phosphate => Coenzyme A + PA(14:1(9Z)/15:0); catalyst: oleoyl-CoA: lysophosphatidate acyltransferase (LOA1, ALE1, TGL4, SLC1, TGL5)
4. Transport: PA(14:1(9Z)/15:0) [Endoplasmic Reticulum] => PA(14:1(9Z)/15:0) [Mitochondrial Outer Membrane]; transporter: ERMES COMPLEX (MMM1, MDM12, MDM10, MDM34)
5. Transport: PA(14:1(9Z)/15:0) [Mitochondrial Outer Membrane] => PA(14:1(9Z)/15:0) [Inner Membrane]; transporter: Ups1/Mdm35p heterodimer (UPS1, MDM35)
6. Cytidine triphosphate + Hydrogen Ion + PA(14:1(9Z)/15:0) => CDP-DG(14:1(9Z)/15:0) + Pyrophosphate; catalyst: Phosphatidate cytidylyltransferase (CDS1, TAM41); EC 2.7.7.41
7. CDP-DG(14:1(9Z)/15:0) + Glycerol 3-phosphate => Cytidine monophosphate + PGP(16:0/16:0) + Hydrogen Ion; catalyst: CDP-diacylglycerol--glycerol-3-phosphate 3-phosphatidyltransferase (PGS1); EC 2.7.8.5
8. Water + PGP(16:0/16:0) => PG(16:0/16:0) + Phosphate; catalyst: Phosphatidylglycerophosphatase GEP4, mitochondrial (GEP4); EC 3.1.3.27
9. PG(16:0/16:0) + CDP-DG(16:0/16:0) => Cytidine monophosphate + Hydrogen Ion + CL(14:1(9Z)/15:0/15:1(9Z)/22:1(11Z)); catalyst: Cardiolipin synthase (CMP-forming) (CRD1); EC 2.7.8.41
10. CL(14:1(9Z)/15:0/15:1(9Z)/22:1(11Z)) => CL(14:1(9Z)/15:0/15:1(9Z)/22:1(11Z)) (the change is not specified)
11. CL(14:1(9Z)/15:0/15:1(9Z)/22:1(11Z)) => 1-MLCL(0:0/14:1(9Z)/15:0/15:1(9Z)); catalyst: lipase Cldp1 (CENPK1137D_3078)
12. 1-MLCL(0:0/14:1(9Z)/15:0/15:1(9Z)) => 2-MLCL(14:1(9Z)/15:0/15:1(9Z)/0:0)
13. 2-MLCL(14:1(9Z)/15:0/15:1(9Z)/0:0) => 2-MLCL(14:1(9Z)/15:0/15:1(9Z)/0:0) (the change is not specified)
14. 2-MLCL(14:1(9Z)/15:0/15:1(9Z)/0:0) => CL(14:1(9Z)/15:0/15:1(9Z)/22:1(11Z)); catalyst: transacylase Taz1p (CENPK1137D_1833)

## Proteins
Glycerol-3-phosphate O-acyltransferase 2 (GPT2, P36148); Glycerol-3-phosphate O-acyltransferase 1 (SCT1, P32784); acyl-CoA:lyso-phospholipid acyltransferase (ALE1, Q08548); Probable 1-acyl-sn-glycerol-3-phosphate acyltransferase (SLC1, P33333); Lipase 4 (TGL4, P36165); Lysophosphatidic acid:oleoyl-CoA acyltransferase 1 (LOA1, Q06508); Lipase 5 (TGL5, Q12043); CDP-diacylglycerol--glycerol-3-phosphate 3-phosphatidyltransferase (PGS1, P25578); Phosphatidate cytidylyltransferase, mitochondrial (TAM41, P53230); Phosphatidylglycerophosphatase GEP4, mitochondrial (GEP4, P38812); Protein UPS1, mitochondrial (UPS1, Q05776); Mitochondrial distribution and morphology protein 34 (MDM34, P53083); Phosphatidate cytidylyltransferase (CDS1, P38221); Mitochondrial distribution and morphology protein 35 (MDM35, O60200); Maintenance of mitochondrial morphology protein 1 (MMM1, P41800); Mitochondrial distribution and morphology protein 10 (MDM10, P18409); Mitochondrial distribution and morphology protein 12 (MDM12, Q92328); Cardiolipin synthase (CMP-forming) (CRD1, Q07560); lipase Cldp1 (CENPK1137D_3078, N1P9W4); transacylase Taz1p (CENPK1137D_1833, N1NWI7)

## Metabolites
(2E)-Hexadecenoyl-CoA; 1-MLCL(0:0/14:1(9Z)/15:0/15:1(9Z)); 1-palmitoylglycerol 3-phosphate; 2-MLCL(14:1(9Z)/15:0/15:1(9Z)/0:0); CDP-DG(14:1(9Z)/15:0); CDP-DG(16:0/16:0); CL(14:1(9Z)/15:0/15:1(9Z)/22:1(11Z)); Coenzyme A; Cytidine monophosphate; Cytidine triphosphate; Glycerol 3-phosphate; Glycerone phosphate; Hydrogen Ion; NADP; NADPH; PA(14:1(9Z)/15:0); PG(16:0/16:0); PGP(16:0/16:0); Palmityl-CoA; Phosphate; Pyrophosphate; Water

## Summary
The biosynthesis of cardiolipin (CL) begins in the endoplasmic reticulum. Glycerone phosphate interacts with an NADPH resulting in the release of NADP and glycerol 3-phosphate. Glycerol 3-phosphate reacts with glycerol-3-phosphate O-acyltransferase resulting in the release of 1-acyl-sn-glycerol 3-phosphate (lysophosphatidic acid or LysoPA). The resulting compound reacts with an acyl-CoA via lysophosphatidate acyltransferase, resulting in the release of a phosphatidic acid (PA or 1,2-diacyl-sn-glycerol 3-phosphate). Phosphatidic acid is transported to the mitochondrial outer membrane. Once in, it gets transported into the mitochondrial inner membrane. The phosphatidic acid reacts with cytidine triphosphate through a phosphatidate cytidyltransferase resulting in the release of a CDP-diacylglycerol (CDP-DG). The resulting compound reacts with a glycerol 3-phosphate through a CDP-diacylglycerol-glycerol-3-phosphate 3-phosphatidyltransferase resulting in the release of cytidine monophosphate and phosphatidylglycerophosphate (PGP). PGP reacts with phosphatidylglycerophosphatase GEP4 resulting in the release of phosphatidylglycerol (PG). PG reacts with a CDP-DG through a cardiolipin synthase resulting in the release of CL and cytidine monophosphate. Cardiolipin remodelling begins with the removal of an acyl chain to form 1-monolysocardiolipin (1-MLCL) via the lipase Cld1p. This is followed by the enzyme Taz1p transferring an acyl chain from a phospholipid (e.g. phosphatidylcholine) to reform cardiolipin.